One subsystem of AGORA2 Lactobacillus paracasei subsp tolerans Lpl7, a genome-scale metabolic model of Lactobacillus paracasei subsp tolerans Lpl7, version 2.01: 3 reactions and 6 genes.
Reactions are grouped by the subsystem they have in other AGORA2 strains.

reaction | equation | compartment | EC | gene rule | PMID
Trimetaphosphate hydrolase | H2O + Trimetaphosphate <=> H+ + triphosphate(5-) | cytoplasm | - | WP_003567256.1 | -
triphosphoribosyl-dephospho-CoA synthase | ATP + Dephospho-CoA + H+ <=> Adenine + 2-(5-triphosphoribosyl)-3-dephospho-CoA | cytoplasm | - | WP_003565966.1 or LPL7_RS11020 or WP_003564957.1 or LPL7_RS13290 | -
Peptide-methionine thioredoxin-disulfide S-oxidoreductase | H2O + Peptide-L-methionine + Oxidized thioredoxin <=> Peptide-L-methionine (R)-S-oxide + Reduced thioredoxin | cytoplasm | - | LPL7_RS12990 | -

Subsystem: Others